AGORA2 Pseudomonas stutzeri SDM LAC: Nucleotide interconversion
Organism: Pseudomonas stutzeri SDM LAC
58 reactions and 35 genes.
Reactions are grouped by the subsystem they have in other AGORA2 strains.

1. Adenylate Kinase (ADK1), EC 2.7.4.3
   AMP + ATP <-> 2 ADP  (cytoplasm)
   Genes: 1109445.3.2040_17.peg

2. adenylate kinase (Inorganic triphosphate) (ADK2), EC 2.7.4.3
   AMP + triphosphate(5-) <-> ADP + Diphosphate  (cytoplasm)
   Genes: PSTU_RS0110575

3. Adentylate Kinase (GTP) (ADK3), EC 2.7.4.10, 2.7.4.4
   AMP + GTP <-> ADP + GDP  (cytoplasm)
   Genes: 1109445.3.2040_17.peg

4. Adenylate Cyclase (ADNCYC), EC 4.6.1.1
   ATP -> 3,5-cyclic AMP(1-) + Diphosphate  (cytoplasm)
   Genes: PSTU_RS0111635 or PSTU_RS0114025 or PSTU_RS0111430 or PSTU_RS0109815 or PSTU_RS0111915 or PSTU_RS0111430 or PSTU_RS0114025 or PSTU_RS0111635 or PSTU_RS0111915 or PSTU_RS0109815

5. ADPribose Diphosphatase (ADPRDP), EC 3.6.1.13
   ADPribose + Water -> AMP + 2 proton + alpha-D-Ribose 5-phosphate  (cytoplasm)
   Genes: PSTU_RS0105290

6. Adenylosuccinate Synthase (ADSS), EC 6.3.4.4
   L-aspartate + GTP + IMP -> N6-(1,2-Dicarboxyethyl)-AMP + GDP + 2 proton + hydrogenphosphate  (cytoplasm)
   Genes: 1109445.3.1167.peg

7. AMP nucleosidase (AMPN), EC 3.2.2.4
   AMP + Water -> Adenine + alpha-D-Ribose 5-phosphate  (cytoplasm)
   Genes: PSTU_RS0102035

8. Ap4A hydrolase (AP4AH), EC 3.6.1.41
   P(1),P(4)-bis(5-adenosyl) tetraphosphate(4-) + Water -> 2 ADP + 2 proton  (cytoplasm)
   Genes: PSTU_RS0115735

9. 3, 5-Bisphosphate Nucleotidase (BPNT), EC 3.1.3.7, 3.1.3.97
   Water + adenosine 3,5-bismonophosphate(4-) -> AMP + hydrogenphosphate  (cytoplasm)
   Genes: PSTU_RS0109995

10. Cytidylate Kinase (CMP) (CYTK1), EC 2.7.4.14, 2.7.4.25
   ATP + CMP <-> ADP + CDP  (cytoplasm)
   Genes: PSTU_RS0101760

11. adenylate kinase (CTP) (ADK5)
   AMP + CTP <-> ADP + CDP  (cytoplasm)
   Genes: 1109445.3.2040_17.peg

12. Nucleoside-Diphosphate Kinase (ATP:CDP) (NDPK3), EC 2.7.4.6
   ATP + CDP <-> ADP + CTP  (cytoplasm)
   Genes: PSTU_RS0110900

13. dCTP deaminase (DCTPD2), EC 3.5.4.13
   CTP + Water + proton -> Ammonium + UTP  (cytoplasm)
   Genes: PSTU_RS0117270

14. CTP Synthase (NH3) (CTPS1), EC 6.3.4.2
   ATP + Ammonium + UTP -> ADP + CTP + 2 proton + hydrogenphosphate  (cytoplasm)
   Genes: PSTU_RS0117935

15. ribonucleoside-triphosphate reductase (CTP) (RNTR3), EC 1.17.4.2
   CTP + Reduced thioredoxin -> dCTP + Water + Oxidized thioredoxin  (cytoplasm)
   Genes: PSTU_RS0107270

16. adenylate kinase (dCTP) (ADK8)
   AMP + dCTP <-> ADP + dCDP  (cytoplasm)
   Genes: 1109445.3.2040_17.peg

17. Cytidylate Kinase (dCMP) (CYTK2), EC 2.7.4.13, 2.7.4.14, 2.7.4.25
   ATP + dCMP <-> ADP + dCDP  (cytoplasm)
   Genes: PSTU_RS0101760

18. Nucleoside-Diphosphate Kinase (ATP:dCDP) (NDPK7), EC 2.7.4.6
   ATP + dCDP <-> ADP + dCTP  (cytoplasm)
   Genes: PSTU_RS0110900

19. dCTP deaminase (DCTPD), EC 3.5.4.13
   dCTP + Water + proton -> dUTP + Ammonium  (cytoplasm)
   Genes: PSTU_RS0117270

20. adenylate kinase (dUTP) (ADK11)
   AMP + dUTP <-> ADP + dUDP  (cytoplasm)
   Genes: 1109445.3.2040_17.peg

21. Nucleoside-Diphosphate Kinase (ATP:dUDP) (NDPK6), EC 2.7.4.6
   ATP + dUDP <-> ADP + dUTP  (cytoplasm)
   Genes: PSTU_RS0110900

22. Nucleoside-Diphosphate Kinase (ATP:UDP) (NDPK2), EC 2.7.4.6
   ATP + UDP <-> ADP + UTP  (cytoplasm)
   Genes: 1109445.3.2101_16.peg

23. ribonucleoside-triphosphate reductase (UTP) (RNTR4), EC 1.17.4.2
   Reduced thioredoxin + UTP -> dUTP + Water + Oxidized thioredoxin  (cytoplasm)
   Genes: PSTU_RS0107270

24. Uridine triphosphate:AMP phosphotransferase (UTPATPT), EC 2.7.4.10
   AMP + UTP <-> ADP + UDP  (cytoplasm)
   Genes: 1109445.3.2040_17.peg

25. Ribonucleoside-Diphosphate Reductase (CDP) (RNDR3), EC 1.17.4.1
   CDP + Reduced thioredoxin -> dCDP + Water + Oxidized thioredoxin  (cytoplasm)
   Genes: PSTU_RS0106545 or PSTU_RS0106550

26. Deoxyguanylate Kinase (dGMP:ATP) (DGK1), EC 2.7.4.12, 2.7.4.13, 2.7.4.8
   ATP + dGMP <-> ADP + dGDP  (cytoplasm)
   Genes: PSTU_RS0104005 or PSTU_RS0111655

27. adenylate kinase (dGTP) (ADK9)
   AMP + dGTP <-> ADP + dGDP  (cytoplasm)
   Genes: 1109445.3.2040_17.peg

28. Nucleoside-Diphosphate Kinase (ATP:dGDP) (NDPK5), EC 2.7.4.6
   ATP + dGDP <-> ADP + dGTP  (cytoplasm)
   Genes: PSTU_RS0110900

29. hypoxanthine dehydrogenase (HXAND), EC 1.17.1.4
   Water + Hypoxanthine + Nicotinamide adenine dinucleotide -> proton + Nicotinamide adenine dinucleotide - reduced + Xanthine  (cytoplasm)
   Genes: PSTU_RS0103625 or PSTU_RS0109380 or PSTU_RS0109385 or PSTU_RS0109385

30. IMP Dehydrogenase (IMPD), EC 1.1.1.205
   Water + IMP + Nicotinamide adenine dinucleotide -> proton + Nicotinamide adenine dinucleotide - reduced + Xanthosine 5-phosphate  (cytoplasm)
   Genes: 1109445.3.2076_19.peg

31. GMP Synthase (GMPS2), EC 6.3.5.2
   ATP + L-glutamine + Water + Xanthosine 5-phosphate -> AMP + L-glutamate + GMP + 2 proton + Diphosphate  (cytoplasm)
   Genes: 1109445.3.2077_17.peg

32. Guanylate Kinase (GMP:ATP) (GK1), EC 2.7.4.8
   ATP + GMP <-> ADP + GDP  (cytoplasm)
   Genes: PSTU_RS0104005 or PSTU_RS0111655

33. guanylate kinase (GMPdATP) (GK2), EC 2.7.4.8
   dATP + GMP <-> dADP + GDP  (cytoplasm)
   Genes: PSTU_RS0111655 or PSTU_RS0104005

34. adenylate kinase (dATP) (ADK7)
   AMP + dATP <-> ADP + dADP  (cytoplasm)
   Genes: 1109445.3.2040_17.peg

35. Nucleoside-Diphosphate Kinase (ATP:dADP) (NDPK8), EC 2.7.4.6
   ATP + dADP <-> ADP + dATP  (cytoplasm)
   Genes: PSTU_RS0110900

36. ATP:AMP Phosphotransferase Ec:2.7.4.11 (r0345)
   ATP + dAMP(2-) <-> ADP + dADP  (cytoplasm)
   Genes: PSTU_RS0110575

37. 5-Nucleotidase (GMP) (NTD9), EC 3.1.3.5
   GMP + Water -> Guanosine + hydrogenphosphate  (cytoplasm)
   Genes: PSTU_RS0112920

38. 5-Nucleotidase (XMP) (NTD10), EC 3.1.3.5
   Water + Xanthosine 5-phosphate -> hydrogenphosphate + xanthosine  (cytoplasm)
   Genes: PSTU_RS0112920

39. Nucleoside-Diphosphate Kinase (ATP:GDP) (NDPK1), EC 2.7.4.6
   ATP + GDP <-> ADP + GTP  (cytoplasm)
   Genes: PSTU_RS0110900

40. 5-Nucleotidase (dAMP) (NTD6), EC 3.1.3.5, 3.1.3.89
   dAMP(2-) + Water -> 2-deoxyadenosine + hydrogenphosphate  (cytoplasm)
   Genes: PSTU_RS0112920

41. Deoxyadenosine Deaminase (DADA), EC 3.5.4.4
   2-deoxyadenosine + Water + proton -> Deoxyinosine + Ammonium  (cytoplasm)
   Genes: PSTU_RS0106180

42. 5-Nucleotidase (AMP) (NTD7), EC 3.1.3.5
   AMP + Water -> Adenosine + hydrogenphosphate  (cytoplasm)
   Genes: PSTU_RS0112920

43. 5-Nucleotidase (dGMP) (NTD8), EC 3.1.3.5, 3.1.3.89
   dGMP + Water -> Deoxyguanosine + hydrogenphosphate  (cytoplasm)
   Genes: PSTU_RS0112920

44. guanosine-3,5-bis(diphosphate) 3-diphosphatase (PPGPPDP), EC 3.1.7.2
   Water + Guanosine 3,5-bis(diphosphate) -> GDP + Diphosphate  (cytoplasm)
   Genes: PSTU_RS0111645 or PSTU_RS0106605

45. Ribonucleoside-Diphosphate Reductase (ADP) (RNDR1), EC 1.17.4.1
   ADP + Reduced thioredoxin -> dADP + Water + Oxidized thioredoxin  (cytoplasm)
   Genes: PSTU_RS0106545 or PSTU_RS0106550

46. Ribonucleoside-Diphosphate Reductase (GDP) (RNDR2), EC 1.17.4.1
   GDP + Reduced thioredoxin -> dGDP + Water + Oxidized thioredoxin  (cytoplasm)
   Genes: PSTU_RS0106545 or PSTU_RS0106550

47. Ribonucleoside-Diphosphate Reductase (UDP) (RNDR4), EC 1.17.4.1
   Reduced thioredoxin + UDP -> dUDP + Water + Oxidized thioredoxin  (cytoplasm)
   Genes: PSTU_RS0106545 or PSTU_RS0106550

48. ribonucleoside-triphosphate reductase (ATP) (RNTR1), EC 1.17.4.2
   ATP + Reduced thioredoxin -> dATP + Water + Oxidized thioredoxin  (cytoplasm)
   Genes: PSTU_RS0107270

49. ribonucleoside-triphosphate reductase (GTP) (RNTR2), EC 1.17.4.2
   GTP + Reduced thioredoxin -> dGTP + Water + Oxidized thioredoxin  (cytoplasm)
   Genes: PSTU_RS0107270

50. Sulfate Adenylyltransferase (SADT), EC 2.7.7.4
   ATP + proton + sulfate -> 5-adenylyl sulfate(2-) + Diphosphate  (cytoplasm)
   Genes: 1109445.3.3660_10.peg or 1109445.3.3661_9.peg

51. Adenylyl-Sulfate Kinase (ADSK), EC 2.7.1.25
   5-adenylyl sulfate(2-) + ATP -> ADP + proton + Phosphoadenosine phosphosulfate  (cytoplasm)
   Genes: 1109445.3.3661_9.peg

52. Thymidylate Synthase (TMDS), EC 2.1.1.45
   dUMP + 5,10-Methylenetetrahydrofolate -> 7,8-Dihydrofolate + dTMP  (cytoplasm)
   Genes: 1109445.3.2764_20.peg

53. DTMP Kinase (DTMPK), EC 2.7.4.12, 2.7.4.13, 2.7.4.9
   ATP + dTMP -> ADP + dTDP  (cytoplasm)
   Genes: PSTU_RS0118395

54. adenylate kinase (dTTP) (ADK10)
   AMP + dTTP <-> ADP + dTDP  (cytoplasm)
   Genes: 1109445.3.2040_17.peg

55. Nucleoside-Diphosphate Kinase (ATP:dTDP) (NDPK4), EC 2.7.4.6
   ATP + dTDP <-> ADP + dTTP  (cytoplasm)
   Genes: PSTU_RS0110900

56. UMP Kinase (UMPK), EC 2.7.4.14, 2.7.4.22, 2.7.4.4
   ATP + UMP <-> ADP + UDP  (cytoplasm)

57. ITPcytidine 5-phosphotransferase (CYTDK3), EC 2.7.4.14
   Cytidine + ITP(3-) -> CMP + proton + IDP(3-)  (cytoplasm)
   Genes: PSTU_RS0101760

58. Nucleoside-Diphosphate Kinase (ATP:IDP) (NDPK9), EC 2.7.4.6
   ATP + IDP(3-) <-> ADP + ITP(3-)  (cytoplasm)
   Genes: PSTU_RS0110900